Klebsiella_pneumoniae_MGH_78578_SEED_model (yw595/SEED): Pterin biosynthesis
Organism: Klebsiella pneumoniae subsp. pneumoniae MGH 78578
4 reactions and 1 gene.

reaction | equation | compartment | EC | gene rule | PMID
rxn00302: GTP 7,8-8,9-dihydrolase | H2O + GTP => Formamidopyrimidine nucleoside triphosphate | cytosol | 3.5.4.16 | peg.2596 | -
rxn03419: Formamidopyrimidine nucleoside triphosphate 7,8-8,9-dihydrolase | H2O + Formamidopyrimidine nucleoside triphosphate <=> Formate + H+ + 2,5-Diaminopyrimidine nucleoside triphosphate | cytosol | 3.5.4.16 | peg.2596 | -
rxn03421: GTP 7,8-8,9-dihydrolase | 2,5-Diaminopyrimidine nucleoside triphosphate <=> 2,5-Diamino-6-(5'-triphosphoryl-3',4'-trihydroxy-2'-oxopentyl)- amino-4-oxopyrimidine | cytosol | 3.5.4.16 | peg.2596 | -
rxn03174: 2-Amino-4-hydroxy-6-(erythro-1,2,3-trihydroxypropyl) | 2,5-Diamino-6-(5'-triphosphoryl-3',4'-trihydroxy-2'-oxopentyl)- amino-4-oxopyrimidine => H2O + 7,8-Dihydroneopterin 3'-triphosphate | cytosol | 3.5.4.16 | peg.2596 | -